A KEGG organism pathway
Organism: Natrinema longum (Prokaryotes > Archaea > Methanobacteriota > Natrinema) (part 1 of 2)
Projected from a reference pathway through KEGG orthologs, so not all of it need apply to this organism.

Reaction sequence 1
(1) Pyruvate <=> (S)-2-Acetolactate. (S)-2-Acetolactate + CO2 <=> 2 Pyruvate (R00226, EC 2.2.1.6). Catalysed by acetolactate synthase I/II/III large subunit: J0X27_07435, ilvB (J0X27_11735); acetolactate synthase I/III small subunit: ilvN (J0X27_11740).
(2) (S)-2-Acetolactate <=> 3-Hydroxy-3-methyl-2-oxobutanoic acid (R05071, EC 1.1.1.86). Catalysed by ketol-acid reductoisomerase: ilvC (J0X27_11745).
(3) 3-Hydroxy-3-methyl-2-oxobutanoic acid <=> (R)-2,3-Dihydroxy-3-methylbutanoate. (R)-2,3-Dihydroxy-3-methylbutanoate + NADP+ <=> 3-Hydroxy-3-methyl-2-oxobutanoic acid + NADPH + H+ (R04440, EC 1.1.1.86). Catalysed by ketol-acid reductoisomerase: ilvC.
Alternative to steps 2-3: (S)-2-Acetolactate => (R)-2,3-Dihydroxy-3-methylbutanoate. (R)-2,3-Dihydroxy-3-methylbutanoate + NADP+ <=> (S)-2-Acetolactate + NADPH + H+ (R04439, EC 1.1.1.86). Catalysed by ketol-acid reductoisomerase: ilvC.
(4) (R)-2,3-Dihydroxy-3-methylbutanoate <=> 3-Methyl-2-oxobutanoic acid. (R)-2,3-Dihydroxy-3-methylbutanoate <=> 3-Methyl-2-oxobutanoic acid + H2O (R04441, EC 4.2.1.9). Catalysed by dihydroxy-acid dehydratase: ilvD (J0X27_17605).
(5) 3-Methyl-2-oxobutanoic acid <=> L-Valine. L-Valine + 2-Oxoglutarate <=> 3-Methyl-2-oxobutanoic acid + L-Glutamate (R01214, EC 2.6.1.42). Catalysed by branched-chain amino acid aminotransferase: J0X27_01685, J0X27_11365, J0X27_11380.
(6) New starting compound: 2-Oxobutanoate <=> (S)-2-Aceto-2-hydroxybutanoate. Pyruvate + 2-Oxobutanoate <=> (S)-2-Aceto-2-hydroxybutanoate + CO2 (R08648, EC 2.2.1.6). Catalysed by acetolactate synthase I/II/III large subunit: J0X27_07435, ilvB; acetolactate synthase I/III small subunit: ilvN.
(7) (S)-2-Aceto-2-hydroxybutanoate <=> (R)-3-Hydroxy-3-methyl-2-oxopentanoate (R05069, EC 1.1.1.86). Catalysed by ketol-acid reductoisomerase: ilvC.
(8) (R)-3-Hydroxy-3-methyl-2-oxopentanoate <=> (R)-2,3-Dihydroxy-3-methylpentanoate. (R)-2,3-Dihydroxy-3-methylpentanoate + NADP+ <=> (R)-3-Hydroxy-3-methyl-2-oxopentanoate + NADPH + H+ (R05068, EC 1.1.1.86). Catalysed by ketol-acid reductoisomerase: ilvC.
(9) (R)-2,3-Dihydroxy-3-methylpentanoate <=> (S)-3-Methyl-2-oxopentanoic acid. (R)-2,3-Dihydroxy-3-methylpentanoate <=> (S)-3-Methyl-2-oxopentanoic acid + H2O (R05070, EC 4.2.1.9). Catalysed by dihydroxy-acid dehydratase: ilvD.
(10) (S)-3-Methyl-2-oxopentanoic acid <=> L-Isoleucine. L-Isoleucine + 2-Oxoglutarate <=> (S)-3-Methyl-2-oxopentanoic acid + L-Glutamate (R02199, EC 2.6.1.42). Catalysed by branched-chain amino acid aminotransferase: J0X27_01685, J0X27_11365, J0X27_11380.

Reaction sequence 2 (genes listed for only part of it)
(1) Acetyl-CoA <=> Acetoacetyl-CoA. 2 Acetyl-CoA <=> CoA + Acetoacetyl-CoA (R00238, EC 2.3.1.16, 2.3.1.9). Catalysed by acetyl-CoA C-acetyltransferase: J0X27_01535, J0X27_02760, J0X27_17050; acetyl-CoA acyltransferase: J0X27_08065, J0X27_08175, J0X27_08390, J0X27_16800.
(2) Acetoacetyl-CoA + Acetyl-CoA <=> (S)-3-Hydroxy-3-methylglutaryl-CoA. (S)-3-Hydroxy-3-methylglutaryl-CoA + CoA <=> Acetyl-CoA + H2O + Acetoacetyl-CoA (R01978, EC 2.3.3.10). Catalysed by hydroxymethylglutaryl-CoA synthase: J0X27_00120, J0X27_01540.
(3) (S)-3-Hydroxy-3-methylglutaryl-CoA <=> (R)-Mevalonate. (R)-Mevalonate + CoA + 2 NADP+ <=> (S)-3-Hydroxy-3-methylglutaryl-CoA + 2 NADPH + 2 H+ (R02082, EC 1.1.1.34). Catalysed by hydroxymethylglutaryl-CoA reductase (NADPH): hmgA (J0X27_15550).
(4) (R)-Mevalonate <=> (R)-5-Phosphomevalonate. ATP + (R)-Mevalonate <=> ADP + (R)-5-Phosphomevalonate (R02245, EC 2.7.1.36). Catalysed by mevalonate kinase: mvk (J0X27_14640).
(5) (R)-5-Phosphomevalonate <=> trans-Anhydromevalonate 5-phosphate. Reaction R12894. No gene is listed for this step.
(6) trans-Anhydromevalonate 5-phosphate <=> Isopentenyl phosphate. Reaction R12895. No gene is listed for this step.
Alternative to steps 5-6: (R)-5-Phosphomevalonate <=> Isopentenyl phosphate. (R)-5-Phosphomevalonate + ATP <=> Isopentenyl phosphate + ADP + Orthophosphate + CO2 (R10561, EC 4.1.1.99). Catalysed by phosphomevalonate decarboxylase: J0X27_03355.
(7) From the product of step 3: (R)-Mevalonate <=> (R)-Mevalonate 3-phosphate. Reaction R10779. No gene is listed for this step.
(8) (R)-Mevalonate 3-phosphate <=> (R)-Mevalonate 3,5-bisphosphate. Reaction R10780. No gene is listed for this step.
(9) (R)-Mevalonate 3,5-bisphosphate <=> Isopentenyl phosphate. Reaction R10781. No gene is listed for this step.
(10) Isopentenyl phosphate <=> Isopentenyl diphosphate. ATP + Isopentenyl phosphate <=> ADP + Isopentenyl diphosphate (R10093, EC 2.7.4.26). Catalysed by isopentenyl phosphate kinase: J0X27_14645.
(11) Isopentenyl diphosphate <=> Dimethylallyl diphosphate (R01123, EC 5.3.3.2). Catalysed by isopentenyl-diphosphate Delta-isomerase: J0X27_06610, J0X27_09155.

Reaction sequence 3
(1) Chorismate <=> Anthranilate. Chorismate + Ammonia <=> Anthranilate + Pyruvate + H2O (R00985, EC 4.1.3.27). Catalysed by anthranilate synthase component I: pabB (J0X27_11345), trpE (J0X27_14125); anthranilate synthase component II: J0X27_11350, J0X27_14120. Alternatively: Chorismate + L-Glutamine <=> Anthranilate + Pyruvate + L-Glutamate (R00986, EC 4.1.3.27). Catalysed by anthranilate synthase component I: pabB, trpE; anthranilate synthase component II: J0X27_11350, J0X27_14120.
(2) Anthranilate <=> N-(5-Phospho-D-ribosyl)anthranilate. N-(5-Phospho-D-ribosyl)anthranilate + Diphosphate <=> Anthranilate + 5-Phospho-alpha-D-ribose 1-diphosphate (R01073, EC 2.4.2.18). Catalysed by anthranilate phosphoribosyltransferase: J0X27_08095, trpD (J0X27_14135).
(3) N-(5-Phospho-D-ribosyl)anthranilate <=> 1-(2-Carboxyphenylamino)-1-deoxy-D-ribulose 5-phosphate (R03509, EC 5.3.1.24). Catalysed by phosphoribosylanthranilate isomerase: J0X27_14130.
(4) 1-(2-Carboxyphenylamino)-1-deoxy-D-ribulose 5-phosphate <=> Indoleglycerol phosphate. 1-(2-Carboxyphenylamino)-1-deoxy-D-ribulose 5-phosphate <=> Indoleglycerol phosphate + CO2 + H2O (R03508, EC 4.1.1.48). Catalysed by indole-3-glycerol phosphate synthase: J0X27_10755.
(5) Indoleglycerol phosphate <=> L-Tryptophan. L-Serine + Indoleglycerol phosphate <=> L-Tryptophan + D-Glyceraldehyde 3-phosphate + H2O (R02722, EC 4.2.1.20). Catalysed by tryptophan synthase alpha chain: J0X27_10765; tryptophan synthase beta chain: trpB (J0X27_05495), trpB (J0X27_10760).

Reaction sequence 4
(1) L-Aspartate <=> 4-Phospho-L-aspartate. ATP + L-Aspartate <=> ADP + 4-Phospho-L-aspartate (R00480, EC 2.7.2.4). Catalysed by aspartate kinase: J0X27_06050.
(2) 4-Phospho-L-aspartate <=> L-Aspartate 4-semialdehyde. L-Aspartate 4-semialdehyde + Orthophosphate + NADP+ <=> 4-Phospho-L-aspartate + NADPH + H+ (R02291, EC 1.2.1.11). Catalysed by aspartate-semialdehyde dehydrogenase: asd (J0X27_15080).
(3) L-Aspartate 4-semialdehyde <=> L-Homoserine. L-Homoserine + NAD+ <=> L-Aspartate 4-semialdehyde + NADH + H+ (R01773, EC 1.1.1.3). Catalysed by homoserine dehydrogenase: J0X27_13310. Alternatively: L-Homoserine + NADP+ <=> L-Aspartate 4-semialdehyde + NADPH + H+ (R01775, EC 1.1.1.3). Catalysed by homoserine dehydrogenase: J0X27_13310.
(4) L-Homoserine <=> O-Phospho-L-homoserine. ATP + L-Homoserine <=> ADP + O-Phospho-L-homoserine (R01771, EC 2.7.1.39). Catalysed by homoserine kinase: J0X27_07005.
(5) O-Phospho-L-homoserine <=> L-Threonine. O-Phospho-L-homoserine + H2O <=> L-Threonine + Orthophosphate (R01466, EC 4.2.3.1). Catalysed by threonine synthase: J0X27_05135, J0X27_11085, J0X27_13065.

Reaction sequence 5
(1) Lycopene <=> Dihydroisopentenyldehydrorhodopin. Dimethylallyl diphosphate + Lycopene + H2O <=> Dihydroisopentenyldehydrorhodopin + Diphosphate (R12285, EC 2.5.1.150). Catalysed by lycopene elongase/hydratase (dihydrobisanhydrobacterioruberin-forming): J0X27_13915.
(2) Dihydroisopentenyldehydrorhodopin <=> Isopentenyldehydrorhodopin. Dihydroisopentenyldehydrorhodopin + Acceptor <=> Isopentenyldehydrorhodopin + Reduced acceptor (R12708, EC 1.3.99.37). Catalysed by 1-hydroxy-2-isopentenylcarotenoid 3,4-desaturase: crtI (J0X27_13920).
(3) Isopentenyldehydrorhodopin <=> Dihydrobisanhydrobacterioruberin. Dimethylallyl diphosphate + Isopentenyldehydrorhodopin + H2O <=> Dihydrobisanhydrobacterioruberin + Diphosphate (R12286, EC 2.5.1.150). Catalysed by lycopene elongase/hydratase (dihydrobisanhydrobacterioruberin-forming): J0X27_13915.
(4) Dihydrobisanhydrobacterioruberin <=> Bisanhydrobacterioruberin. Dihydrobisanhydrobacterioruberin + Acceptor <=> Bisanhydrobacterioruberin + Reduced acceptor (R12709, EC 1.3.99.37). Catalysed by 1-hydroxy-2-isopentenylcarotenoid 3,4-desaturase: crtI.
(5) Bisanhydrobacterioruberin <=> Monoanhydrobacterioruberin. Monoanhydrobacterioruberin <=> Bisanhydrobacterioruberin + H2O (R12712, EC 4.2.1.161). Catalysed by bisanhydrobacterioruberin hydratase: J0X27_13910.
(6) Monoanhydrobacterioruberin <=> Bacterioruberin. Bacterioruberin <=> Monoanhydrobacterioruberin + H2O (R12711, EC 4.2.1.161). Catalysed by bisanhydrobacterioruberin hydratase: J0X27_13910.

Reaction sequence 6
(1) 3-Methyl-2-oxobutanoic acid + Acetyl-CoA <=> alpha-Isopropylmalate. alpha-Isopropylmalate + CoA <=> Acetyl-CoA + 3-Methyl-2-oxobutanoic acid + H2O (R01213, EC 2.3.3.13). Catalysed by 2-isopropylmalate synthase: J0X27_11730.
(2) alpha-Isopropylmalate <=> (2R,3S)-3-Isopropylmalate. alpha-Isopropylmalate <=> 2-Isopropylmaleate + H2O (R03968, EC 4.2.1.33). Catalysed by 3-isopropylmalate/(R)-2-methylmalate dehydratase large subunit: leuC (J0X27_11755); 3-isopropylmalate/(R)-2-methylmalate dehydratase small subunit: leuD (J0X27_11760). Then: (2R,3S)-3-Isopropylmalate <=> 2-Isopropylmaleate + H2O (R04001, EC 4.2.1.33). Catalysed by 3-isopropylmalate/(R)-2-methylmalate dehydratase large subunit: leuC; 3-isopropylmalate/(R)-2-methylmalate dehydratase small subunit: leuD.
(3) (2R,3S)-3-Isopropylmalate => 4-Methyl-2-oxopentanoate. (2R,3S)-3-Isopropylmalate + NAD+ <=> (2S)-2-Isopropyl-3-oxosuccinate + NADH + H+ (R04426, EC 1.1.1.85). Catalysed by 3-isopropylmalate dehydrogenase: J0X27_11770. Then: 4-Methyl-2-oxopentanoate + CO2 <=> (2S)-2-Isopropyl-3-oxosuccinate (R01652). Non-enzymatic.

Reaction sequence 7
(1) Siroheme <=> 12,18-Didecarboxysiroheme. Siroheme <=> 12,18-Didecarboxysiroheme + 2 CO2 (R12000, EC 4.1.1.111). Catalysed by siroheme decarboxylase: J0X27_07100, J0X27_08090.
(2) 12,18-Didecarboxysiroheme <=> Fe-coproporphyrin III (R12001). Catalysed by Fe-coproporphyrin III synthase: J0X27_02825, J0X27_15625.
(3) Fe-coproporphyrin III <=> Heme. Fe-coproporphyrin III + 2 S-Adenosyl-L-methionine <=> Heme + 2 CO2 + 2 5'-Deoxyadenosine + 2 L-Methionine (R12002, EC 1.3.98.6). Catalysed by AdoMet-dependent heme synthase: J0X27_02835. Alternatively: Fe-coproporphyrin III + 2 Hydrogen peroxide <=> Heme + 2 CO2 + 4 H2O (R11522, EC 1.3.98.5). Catalysed by hydrogen peroxide-dependent heme synthase: J0X27_05735.

Reaction sequence 8
(1) Dimethylallyl diphosphate + Isopentenyl diphosphate <=> Geranyl diphosphate. Dimethylallyl diphosphate + Isopentenyl diphosphate <=> Diphosphate + Geranyl diphosphate (R01658, EC 2.5.1.1). Catalysed by geranylgeranyl diphosphate synthase, type I: J0X27_03330, J0X27_06500, J0X27_14685.
(2) Geranyl diphosphate + Isopentenyl diphosphate <=> trans,trans-Farnesyl diphosphate. Geranyl diphosphate + Isopentenyl diphosphate <=> Diphosphate + trans,trans-Farnesyl diphosphate (R02003, EC 2.5.1.10). Catalysed by geranylgeranyl diphosphate synthase, type I: J0X27_03330, J0X27_06500, J0X27_14685.
(3) trans,trans-Farnesyl diphosphate + Isopentenyl diphosphate <=> Geranylgeranyl diphosphate. trans,trans-Farnesyl diphosphate + Isopentenyl diphosphate <=> Diphosphate + Geranylgeranyl diphosphate (R02061, EC 2.5.1.29). Catalysed by geranylgeranyl diphosphate synthase, type I: J0X27_03330, J0X27_06500, J0X27_14685.

Reaction sequence 9
(1) L-Serine <=> O-Acetyl-L-serine. L-Serine + Acetyl-CoA <=> O-Acetyl-L-serine + CoA (R00586, EC 2.3.1.30). Catalysed by serine O-acetyltransferase: cysE (J0X27_09120).
(2) O-Acetyl-L-serine + Hydrogen sulfide <=> L-Cysteine. O-Acetyl-L-serine + Hydrogen sulfide <=> L-Cysteine + Acetate (R00897, EC 2.5.1.47). Catalysed by cysteine synthase: cysK (J0X27_06840), J0X27_16760.

Reaction sequence 10 (genes listed for only part of it)
(1) 5-Phospho-alpha-D-ribose 1-diphosphate <=> 1-(5-Phospho-D-ribosyl)-ATP. 1-(5-Phospho-D-ribosyl)-ATP + Diphosphate <=> ATP + 5-Phospho-alpha-D-ribose 1-diphosphate (R01071, EC 2.4.2.17). Catalysed by ATP phosphoribosyltransferase: J0X27_09755.
(2) 1-(5-Phospho-D-ribosyl)-ATP <=> Phosphoribosyl-AMP. 1-(5-Phospho-D-ribosyl)-ATP + H2O <=> Phosphoribosyl-AMP + Diphosphate (R04035, EC 3.6.1.31). Catalysed by phosphoribosyl-ATP pyrophosphohydrolase: hisE (J0X27_09870).
(3) Phosphoribosyl-AMP <=> 5-(5-Phospho-D-ribosylaminoformimino)-1-(5-phosphoribosyl)-imidazole-4-carboxamide. Phosphoribosyl-AMP + H2O <=> 5-(5-Phospho-D-ribosylaminoformimino)-1-(5-phosphoribosyl)-imidazole-4-carboxamide (R04037, EC 3.5.4.19). Catalysed by phosphoribosyl-AMP cyclohydrolase: hisI (J0X27_09585).
(4) 5-(5-Phospho-D-ribosylaminoformimino)-1-(5-phosphoribosyl)-imidazole-4-carboxamide <=> N-(5'-Phospho-D-1'-ribulosylformimino)-5-amino-1-(5''-phospho-D-ribosyl)-4-imidazolecarboxamide (R04640, EC 5.3.1.16). Catalysed by phosphoribosylformimino-5-aminoimidazole carboxamide ribotide isomerase: J0X27_09425.
(5) N-(5'-Phospho-D-1'-ribulosylformimino)-5-amino-1-(5''-phospho-D-ribosyl)-4-imidazolecarboxamide <=> D-erythro-1-(Imidazol-4-yl)glycerol 3-phosphate. N-(5'-Phospho-D-1'-ribulosylformimino)-5-amino-1-(5''-phospho-D-ribosyl)-4-imidazolecarboxamide + L-Glutamine <=> D-erythro-1-(Imidazol-4-yl)glycerol 3-phosphate + 1-(5'-Phosphoribosyl)-5-amino-4-imidazolecarboxamide + L-Glutamate (R04558, EC 4.3.2.10). Catalysed by imidazole glycerol-phosphate synthase subunit HisF: hisF (J0X27_00530); imidazole glycerol-phosphate synthase subunit HisH: hisH (J0X27_06290).
(6) D-erythro-1-(Imidazol-4-yl)glycerol 3-phosphate <=> 3-(Imidazol-4-yl)-2-oxopropyl phosphate. D-erythro-1-(Imidazol-4-yl)glycerol 3-phosphate <=> 3-(Imidazol-4-yl)-2-oxopropyl phosphate + H2O (R03457, EC 4.2.1.19). Catalysed by imidazoleglycerol-phosphate dehydratase: hisB (J0X27_05880).
(7) 3-(Imidazol-4-yl)-2-oxopropyl phosphate <=> L-Histidinol phosphate. L-Histidinol phosphate + 2-Oxoglutarate <=> 3-(Imidazol-4-yl)-2-oxopropyl phosphate + L-Glutamate (R03243, EC 2.6.1.9). Catalysed by histidinol-phosphate aminotransferase: J0X27_01600.
(8) L-Histidinol phosphate <=> L-Histidinol. Reaction R03013. No gene is listed for this step.
(9) L-Histidinol <=> L-Histidinal. L-Histidinol + NAD+ <=> L-Histidinal + NADH + H+ (R03012, EC 1.1.1.23). Catalysed by histidinol dehydrogenase: hisD (J0X27_00900).
(10) L-Histidinal <=> L-Histidine. L-Histidinal + H2O + NAD+ <=> L-Histidine + NADH + H+ (R01163, EC 1.1.1.23). Catalysed by histidinol dehydrogenase: hisD.

Reaction sequence 11 (genes listed for only part of it)
(1) L-Aspartate <=> 4-Phospho-L-aspartate. Reaction R00480 (J0X27_06050), as in step 1 of reaction sequence 4.
(2) 4-Phospho-L-aspartate <=> L-Aspartate 4-semialdehyde. Reaction R02291 (asd), as in step 2 of reaction sequence 4.
(3) L-Aspartate 4-semialdehyde <=> (2S,4S)-4-Hydroxy-2,3,4,5-tetrahydrodipicolinate. L-Aspartate 4-semialdehyde + Pyruvate <=> (2S,4S)-4-Hydroxy-2,3,4,5-tetrahydrodipicolinate + H2O (R10147, EC 4.3.3.7). Catalysed by 4-hydroxy-tetrahydrodipicolinate synthase: J0X27_10040, J0X27_16155.
(4) (2S,4S)-4-Hydroxy-2,3,4,5-tetrahydrodipicolinate <=> 2,3,4,5-Tetrahydrodipicolinate. 2,3,4,5-Tetrahydrodipicolinate + NAD+ + H2O <=> (2S,4S)-4-Hydroxy-2,3,4,5-tetrahydrodipicolinate + NADH + H+ (R04198, EC 1.17.1.8). Catalysed by 4-hydroxy-tetrahydrodipicolinate reductase: dapB (J0X27_10045). Alternatively: 2,3,4,5-Tetrahydrodipicolinate + NADP+ + H2O <=> (2S,4S)-4-Hydroxy-2,3,4,5-tetrahydrodipicolinate + NADPH + H+ (R04199, EC 1.17.1.8). Catalysed by 4-hydroxy-tetrahydrodipicolinate reductase: dapB.
(5) 2,3,4,5-Tetrahydrodipicolinate <=> LL-2,6-Diaminoheptanedioate. Reaction R07613. No gene is listed for this step.
(6) LL-2,6-Diaminoheptanedioate <=> meso-2,6-Diaminoheptanedioate (R02735, EC 5.1.1.7). Catalysed by diaminopimelate epimerase: dapF (J0X27_10065).
(7) meso-2,6-Diaminoheptanedioate <=> L-Lysine. meso-2,6-Diaminoheptanedioate <=> L-Lysine + CO2 (R00451, EC 4.1.1.20). Catalysed by diaminopimelate decarboxylase: lysA (J0X27_10060).

Reaction sequence 12 (genes listed for only part of it)
(1) L-Glutamyl-tRNA(Glu) <=> (S)-4-Amino-5-oxopentanoate. L-Glutamyl-tRNA(Glu) + NADPH + H+ <=> (S)-4-Amino-5-oxopentanoate + tRNA(Glu) + NADP+ (R04109, EC 1.2.1.70). Catalysed by glutamyl-tRNA reductase: J0X27_07110, hemA (J0X27_15630).
(2) (S)-4-Amino-5-oxopentanoate <=> 5-Aminolevulinate. 5-Aminolevulinate <=> (S)-4-Amino-5-oxopentanoate (R02272, EC 5.4.3.8). Catalysed by glutamate-1-semialdehyde 2,1-aminomutase: J0X27_08730.
(3) 5-Aminolevulinate <=> Porphobilinogen. 2 5-Aminolevulinate <=> Porphobilinogen + 2 H2O (R00036, EC 4.2.1.24). Catalysed by porphobilinogen synthase: hemB (J0X27_08720).
(4) Porphobilinogen <=> Hydroxymethylbilane. 4 Porphobilinogen + H2O <=> Hydroxymethylbilane + 4 Ammonia (R00084, EC 2.5.1.61). Catalysed by hydroxymethylbilane synthase: hemC (J0X27_08750).
(5) Hydroxymethylbilane <=> Uroporphyrinogen III. Hydroxymethylbilane <=> Uroporphyrinogen III + H2O (R03165, EC 4.2.1.75). Catalysed by uroporphyrinogen-III synthase: J0X27_08760.
(6) Uroporphyrinogen III <=> Precorrin 2. 2 S-Adenosyl-L-methionine + Uroporphyrinogen III <=> 2 S-Adenosyl-L-homocysteine + Precorrin 2 (R03194, EC 2.1.1.107). Catalysed by uroporphyrin-III C-methyltransferase: cobA (J0X27_08755).
(7) Precorrin 2 <=> Sirohydrochlorin. Precorrin 2 + NAD+ <=> Sirohydrochlorin + NADH + H+ (R03947, EC 1.3.1.76). Catalysed by precorrin-2 dehydrogenase: J0X27_07105.
(8) Sirohydrochlorin <=> Siroheme. Reaction R02864. No gene is listed for this step.

Reaction sequence 13 (genes listed for only part of it)
(1) Chorismate <=> Isochorismate (R01717, EC 5.4.4.2). Catalysed by menaquinone-specific isochorismate synthase: J0X27_00495.
(2) Isochorismate <=> 2-Succinyl-5-enolpyruvyl-6-hydroxy-3-cyclohexene-1-carboxylate. Isochorismate + 2-Oxoglutarate <=> 2-Succinyl-5-enolpyruvyl-6-hydroxy-3-cyclohexene-1-carboxylate + CO2 (R08165, EC 2.2.1.9). Catalysed by 2-succinyl-5-enolpyruvyl-6-hydroxy-3-cyclohexene-1-carboxylate synthase: menD (J0X27_00490).
(3) 2-Succinyl-5-enolpyruvyl-6-hydroxy-3-cyclohexene-1-carboxylate <=> (1R,6R)-6-Hydroxy-2-succinylcyclohexa-2,4-diene-1-carboxylate. Reaction R08166. No gene is listed for this step.
(4) (1R,6R)-6-Hydroxy-2-succinylcyclohexa-2,4-diene-1-carboxylate <=> 2-Succinylbenzoate. 2-Succinylbenzoate + H2O <=> (1R,6R)-6-Hydroxy-2-succinylcyclohexa-2,4-diene-1-carboxylate (R04031, EC 4.2.1.113). Catalysed by o-succinylbenzoate synthase: J0X27_00465.
(5) 2-Succinylbenzoate <=> 2-Succinylbenzoyl-CoA. ATP + 2-Succinylbenzoate + CoA <=> AMP + Diphosphate + 2-Succinylbenzoyl-CoA (R04030, EC 6.2.1.26). Catalysed by o-succinylbenzoate---CoA ligase: J0X27_00460.
(6) 2-Succinylbenzoyl-CoA <=> 1,4-Dihydroxy-2-naphthoyl-CoA. 2-Succinylbenzoyl-CoA <=> 1,4-Dihydroxy-2-naphthoyl-CoA + H2O (R07263, EC 4.1.3.36). Catalysed by naphthoate synthase: J0X27_00480.
(7) 1,4-Dihydroxy-2-naphthoyl-CoA <=> 1,4-Dihydroxy-2-naphthoate. Reaction R07262. No gene is listed for this step.
(8) 1,4-Dihydroxy-2-naphthoate + all-trans-Polyprenyl diphosphate <=> Demethylmenaquinol. all-trans-Polyprenyl diphosphate + 1,4-Dihydroxy-2-naphthoate <=> Demethylmenaquinol + Diphosphate + CO2 (R10757, EC 2.5.1.74). Catalysed by 1,4-dihydroxy-2-naphthoate polyprenyltransferase: J0X27_00470.
(9) Demethylmenaquinol <=> Menaquinol. Reaction R09736. No gene is listed for this step.

Reaction sequence 14 (genes listed for only part of it)
(1) Phosphoenolpyruvate + D-Erythrose 4-phosphate <=> 2-Dehydro-3-deoxy-D-arabino-heptonate 7-phosphate. Reaction R01826. No gene is listed for this step.
(2) 2-Dehydro-3-deoxy-D-arabino-heptonate 7-phosphate <=> 3-Dehydroquinate. Reaction R03083. No gene is listed for this step.
(3) 3-Dehydroquinate <=> 3-Dehydroshikimate. 3-Dehydroquinate <=> 3-Dehydroshikimate + H2O (R03084, EC 4.2.1.10). Catalysed by 3-dehydroquinate dehydratase I: J0X27_10815.
(4) 3-Dehydroshikimate <=> Shikimate. Shikimate + NADP+ <=> 3-Dehydroshikimate + NADPH + H+ (R02413, EC 1.1.1.25). Catalysed by shikimate dehydrogenase: J0X27_11335.
(5) Shikimate <=> Shikimate 3-phosphate. ATP + Shikimate <=> ADP + Shikimate 3-phosphate (R02412, EC 2.7.1.71). Catalysed by shikimate kinase: J0X27_14240.
(6) Shikimate 3-phosphate <=> 5-O-(1-Carboxyvinyl)-3-phosphoshikimate. Phosphoenolpyruvate + Shikimate 3-phosphate <=> Orthophosphate + 5-O-(1-Carboxyvinyl)-3-phosphoshikimate (R03460, EC 2.5.1.19). Catalysed by 3-phosphoshikimate 1-carboxyvinyltransferase: aroA (J0X27_16805).
(7) 5-O-(1-Carboxyvinyl)-3-phosphoshikimate <=> Chorismate. 5-O-(1-Carboxyvinyl)-3-phosphoshikimate <=> Chorismate + Orthophosphate (R01714, EC 4.2.3.5). Catalysed by chorismate synthase: aroC (J0X27_15415).

Reaction sequence 15 (genes listed for only part of it)
(1) Ammonia <=> L-Glutamine. ATP + L-Glutamate + Ammonia <=> ADP + Orthophosphate + L-Glutamine (R00253, EC 6.3.1.2). Catalysed by glutamine synthetase: glnA (J0X27_06870), glnA (J0X27_13950).
(2) L-Glutamine <=> Carbamoyl phosphate. 2 ATP + L-Glutamine + HCO3- + H2O <=> 2 ADP + Orthophosphate + L-Glutamate + Carbamoyl phosphate (R00575, EC 6.3.5.5). Catalysed by carbamoyl-phosphate synthase large subunit: carB (J0X27_07095); carbamoyl-phosphate synthase small subunit: carA (J0X27_06585).
(3) Carbamoyl phosphate <=> L-Citrulline. Carbamoyl phosphate + L-Ornithine <=> Orthophosphate + L-Citrulline (R01398, EC 2.1.3.3). Catalysed by ornithine carbamoyltransferase: argF (J0X27_11105).
(4) L-Citrulline <=> N-(L-Arginino)succinate. ATP + L-Citrulline + L-Aspartate <=> AMP + Diphosphate + N-(L-Arginino)succinate (R01954, EC 6.3.4.5). Catalysed by argininosuccinate synthase: J0X27_11145.
(5) N-(L-Arginino)succinate <=> L-Arginine. N-(L-Arginino)succinate <=> Fumarate + L-Arginine (R01086, EC 4.3.2.1). Catalysed by argininosuccinate lyase: argH (J0X27_11140).
(6) L-Arginine <=> CO2 + Ammonia. Reaction R13308. No gene is listed for this step.

Reaction sequence 16 (genes listed for only part of it)
(1) Acetyl-CoA + Oxaloacetate <=> Citrate. Citrate + CoA <=> Acetyl-CoA + H2O + Oxaloacetate (R00351, EC 2.3.3.5). Catalysed by 2-methylcitrate synthase: J0X27_13705.
(2) Citrate <=> cis-Aconitate. Citrate <=> cis-Aconitate + H2O (R01325, EC 4.2.1.3). Catalysed by aconitate hydratase A / 2-methylisocitrate dehydratase: acnA (J0X27_02615), J0X27_05435.
(3) cis-Aconitate <=> Isocitrate. Isocitrate <=> cis-Aconitate + H2O (R01900, EC 4.2.1.3). Catalysed by aconitate hydratase A / 2-methylisocitrate dehydratase: acnA, J0X27_05435.
(4) Isocitrate <=> Glyoxylate. Reaction R00479. No gene is listed for this step.
(5) Acetyl-CoA + Glyoxylate => (S)-Malate. Reaction R00472 or R00473 then R10612. No gene is listed for this step.
(6) (S)-Malate <=> Oxaloacetate. (S)-Malate + NAD+ <=> Oxaloacetate + NADH + H+ (R00342, EC 1.1.1.37). Catalysed by malate dehydrogenase: J0X27_08955.

Reaction sequence 17 (genes listed for only part of it)
(1) L-Valine <=> 3-Methyl-2-oxobutanoic acid. Reaction R01214 (J0X27_01685, J0X27_11365, J0X27_11380), as in step 5 of reaction sequence 1.
(2) 3-Methyl-2-oxobutanoic acid <=> 2-Dehydropantoate. 5,10-Methylenetetrahydrofolate + 3-Methyl-2-oxobutanoic acid + H2O <=> Tetrahydrofolate + 2-Dehydropantoate (R01226, EC 2.1.2.11). Catalysed by 3-methyl-2-oxobutanoate hydroxymethyltransferase: panB (J0X27_02940).
(3) 2-Dehydropantoate <=> (R)-Pantoate. (R)-Pantoate + NADP+ <=> 2-Dehydropantoate + NADPH + H+ (R02472, EC 1.1.1.169). Catalysed by 2-dehydropantoate 2-reductase: J0X27_08820.
(4) New starting compound: L-Aspartate <=> beta-Alanine. L-Aspartate <=> beta-Alanine + CO2 (R00489, EC 4.1.1.11). Catalysed by tyrosine decarboxylase / aspartate 1-decarboxylase: mfnA (J0X27_12215).
(5) (R)-Pantoate + beta-Alanine <=> Pantothenate. Reaction R02473. No gene is listed for this step.

Reaction sequence 18
(1) Chorismate <=> Prephenate (R01715, EC 5.4.99.5). Catalysed by chorismate mutase: J0X27_14245.
(2) Prephenate <=> Phenylpyruvate. Prephenate <=> Phenylpyruvate + H2O + CO2 (R01373, EC 4.2.1.51). Catalysed by prephenate dehydratase: pheA (J0X27_10000).
(3) Phenylpyruvate <=> L-Phenylalanine. L-Phenylalanine + 2-Oxoglutarate <=> Phenylpyruvate + L-Glutamate (R00694, EC 2.6.1.1, 2.6.1.9). Catalysed by aspartate aminotransferase: J0X27_01190, J0X27_03505; histidinol-phosphate aminotransferase: J0X27_01600.

Reaction sequence 19 (genes listed for only part of it)
(1) Lycopene <=> gamma-Carotene (R05341, EC 5.5.1.19). Catalysed by lycopene beta-cyclase: J0X27_12465.
(2) gamma-Carotene <=> beta-Carotene (R03824, EC 5.5.1.19). Catalysed by lycopene beta-cyclase: J0X27_12465.
(3) beta-Carotene <=> beta-Cryptoxanthin. Reaction R07558. No gene is listed for this step.
(4) beta-Cryptoxanthin <=> Zeaxanthin. Reaction R07559. No gene is listed for this step.

Further reactions
trans,trans-Farnesyl diphosphate <=> Presqualene diphosphate. 2 trans,trans-Farnesyl diphosphate <=> Diphosphate + Presqualene diphosphate (R00702, EC 2.5.1.21). Catalysed by farnesyl-diphosphate farnesyltransferase: J0X27_16985.
Presqualene diphosphate <=> Squalene. Presqualene diphosphate + NADPH + H+ <=> Diphosphate + Squalene + NADP+ (R02872, EC 2.5.1.21). Catalysed by farnesyl-diphosphate farnesyltransferase: J0X27_16985.
3-Oxo-OPC8-CoA <=> OPC6-CoA. OPC6-CoA + Acetyl-CoA <=> CoA + 3-Oxo-OPC8-CoA (R07891, EC 2.3.1.16). Catalysed by acetyl-CoA acyltransferase: J0X27_08065, J0X27_08175, J0X27_08390, J0X27_16800.
3-Oxo-OPC6-CoA <=> OPC4-CoA. OPC4-CoA + Acetyl-CoA <=> CoA + 3-Oxo-OPC6-CoA (R07895, EC 2.3.1.16). Catalysed by acetyl-CoA acyltransferase: J0X27_08065, J0X27_08175, J0X27_08390, J0X27_16800.
3-Oxo-OPC4-CoA <=> (+)-7-Isojasmonic acid CoA. (+)-7-Isojasmonic acid CoA + Acetyl-CoA <=> CoA + 3-Oxo-OPC4-CoA (R07899, EC 2.3.1.16). Catalysed by acetyl-CoA acyltransferase: J0X27_08065, J0X27_08175, J0X27_08390, J0X27_16800.
Geranylgeranyl diphosphate <=> Prephytoene diphosphate. 2 Geranylgeranyl diphosphate <=> Diphosphate + Prephytoene diphosphate (R02065, EC 2.5.1.32). Catalysed by 15-cis-phytoene synthase: J0X27_13895.
Prephytoene diphosphate <=> 15-cis-Phytoene. Prephytoene diphosphate <=> Diphosphate + 15-cis-Phytoene (R04218, EC 2.5.1.32). Catalysed by 15-cis-phytoene synthase: J0X27_13895.
L-Glutamate <=> L-Glutamyl-tRNA(Glu). tRNA(Glu) + L-Glutamate + ATP <=> L-Glutamyl-tRNA(Glu) + Diphosphate + AMP (R05578, EC 6.1.1.17). Catalysed by glutamyl-tRNA synthetase: J0X27_14690.
2-Phosphoglycolate <=> Glycolate. 2-Phosphoglycolate + H2O <=> Glycolate + Orthophosphate (R01334, EC 3.1.3.18). Catalysed by phosphoglycolate phosphatase: J0X27_02950, J0X27_07130, J0X27_08290; phosphoglycolate phosphatase: J0X27_11585.
Glyoxylate + L-Glutamate <=> 2-Oxoglutarate + Glycine. Glycine + 2-Oxoglutarate <=> Glyoxylate + L-Glutamate (R00372, EC 2.6.1.44). Catalysed by alanine-glyoxylate transaminase / serine-glyoxylate transaminase / serine-pyruvate transaminase: J0X27_00870.
Glycine <=> L-Serine. 5,10-Methylenetetrahydrofolate + Glycine + H2O <=> Tetrahydrofolate + L-Serine (R00945, EC 2.1.2.1). Catalysed by glycine hydroxymethyltransferase: J0X27_02700.
L-Serine + Glyoxylate <=> Hydroxypyruvate + Glycine (R00588, EC 2.6.1.45). Catalysed by alanine-glyoxylate transaminase / serine-glyoxylate transaminase / serine-pyruvate transaminase: J0X27_00870.
Glycine <=> Ammonia. Glycine + Tetrahydrofolate + NAD+ <=> 5,10-Methylenetetrahydrofolate + Ammonia + CO2 + NADH + H+ (R01221, EC 1.4.1.27). Catalysed by glycine cleavage system P protein (glycine dehydrogenase) subunit 1: gcvPA (J0X27_00105); glycine cleavage system P protein (glycine dehydrogenase) subunit 2: gcvPB (J0X27_00100); dihydrolipoyl dehydrogenase: lpdA (J0X27_07820); glycine cleavage system T protein (aminomethyltransferase): gcvT (J0X27_00175), J0X27_06905; glycine cleavage system H protein: gcvH (J0X27_00180).
D-Ribulose 5-phosphate <=> L-3,4-Dihydroxybutan-2-one 4-phosphate. D-Ribulose 5-phosphate <=> L-3,4-Dihydroxybutan-2-one 4-phosphate + Formate (R07281, EC 4.1.99.12). Catalysed by 3,4-dihydroxy 2-butanone 4-phosphate synthase: ribB (J0X27_11385).
5-Amino-6-(1-D-ribitylamino)uracil + L-3,4-Dihydroxybutan-2-one 4-phosphate <=> 6,7-Dimethyl-8-(D-ribityl)lumazine. 5-Amino-6-(1-D-ribitylamino)uracil + L-3,4-Dihydroxybutan-2-one 4-phosphate <=> 6,7-Dimethyl-8-(D-ribityl)lumazine + 2 H2O + Orthophosphate (R04457, EC 2.5.1.78). Catalysed by 6,7-dimethyl-8-ribityllumazine synthase: J0X27_03500.
6,7-Dimethyl-8-(D-ribityl)lumazine <=> Riboflavin. 2 6,7-Dimethyl-8-(D-ribityl)lumazine <=> Riboflavin + 5-Amino-6-(1-D-ribitylamino)uracil (R00066, EC 2.5.1.9). Catalysed by riboflavin synthase: J0X27_06820.
FMN <=> FAD. ATP + FMN <=> Diphosphate + FAD (R00161, EC 2.7.7.2). Catalysed by FAD synthetase: J0X27_09245, J0X27_17595.
D-Mannose 6-phosphate <=> D-Mannose 1-phosphate (R01818, EC 5.4.2.8). Catalysed by phosphomannomutase / phosphoglucomutase: glmM (J0X27_09565).
D-Mannose 1-phosphate <=> GDP-mannose. GTP + D-Mannose 1-phosphate <=> Diphosphate + GDP-mannose (R00885, EC 2.7.7.13). Catalysed by mannose-1-phosphate guanylyltransferase: J0X27_16145.
Indoleglycerol phosphate <=> Indole. Indoleglycerol phosphate <=> Indole + D-Glyceraldehyde 3-phosphate (R02340, EC 4.2.1.20). Catalysed by tryptophan synthase alpha chain: J0X27_10765; tryptophan synthase beta chain: trpB.
L-Methionine <=> S-Adenosyl-L-methionine. Orthophosphate + Diphosphate + S-Adenosyl-L-methionine <=> ATP + L-Methionine + H2O (R00177, EC 2.5.1.6). Catalysed by S-adenosylmethionine synthetase: J0X27_15700.

The pathway described above: Biosynthesis of secondary metabolites - Natrinema longum
KEGG pathway hlo01110
Class: Pathway map
